Cardiolipin Biosynthesis CL(22:6(4Z,7Z,10Z,13Z,16Z,19Z)/20:4(5Z,8Z,11Z,14Z)/18:0/18:1(9Z)) (SMP0251243)

Organism: Homo sapiens
Category: Metabolite Pathway / Metabolic

Summary
Cardiolipin (CL) is an important component of the inner mitochondrial membrane where it constitutes about 20% of the total lipid composition. It is essential for the optimal function of numerous enzymes that are involved in mitochondrial energy metabolism (Wikipedia). Cardiolipin biosynthesis occurs mainly in the mitochondria, but there also exists an alternative synthesis route for CDP-diacylglycerol that takes place in the endoplasmic reticulum. This second route may supplement this pathway. All membrane-localized enzymes are coloured dark green in the image. First, dihydroxyacetone phosphate (or glycerone phosphate) from glycolysis is used by the cytosolic enzyme glycerol-3-phosphate dehydrogenase [NAD(+)] to synthesize sn-glycerol 3-phosphate. Second, the mitochondrial outer membrane enzyme glycerol-3-phosphate acyltransferase esterifies an acyl-group to the sn-1 position of sn-glycerol 3-phosphate to form 1-acyl-sn-glycerol 3-phosphate (lysophosphatidic acid or LPA). Third, the enzyme 1-acyl-sn-glycerol-3-phosphate acyltransferase converts LPA into phosphatidic acid (PA or 1,2-diacyl-sn-glycerol 3-phosphate) by esterifying an acyl-group to the sn-2 position of the glycerol backbone. PA is then transferred to the inner mitochondrial membrane to continue cardiolipin synthesis. Fourth, magnesium-dependent phosphatidate cytidylyltransferase catalyzes the conversion of PA into CDP-diacylglycerol. Fifth, CDP-diacylglycerol--glycerol-3-phosphate 3-phosphatidyltransferase synthesizes phosphatidylglycerophosphate (PGP). Sixth, phosphatidylglycerophosphatase and protein-tyrosine phosphatase dephosphorylates PGP to form phosphatidylglycerol (PG). Last, cardiolipin synthase catalyzes the synthesis of cardiolipin by transferring a phosphatidyl group from a second CDP-diacylglycerol to PG. It requires a divalent metal cation cofactor.

Proteins
Glycerol-3-phosphate dehydrogenase [NAD(+)], cytoplasmic (GPD1, P21695); 1-Acyl-sn-glycerol-3-phosphate acyltransferase epsilon (AGPAT5, Q9NUQ2); Phosphatidate cytidylyltransferase 2 (CDS2, O95674); CDP-diacylglycerol--glycerol-3-phosphate 3-phosphatidyltransferase, mitochondrial (PGS1, Q32NB8); Phosphatidylglycerophosphatase and protein-tyrosine phosphatase 1 (PTPMT1, Q8WUK0); Cardiolipin synthase (CRLS1, Q9UJA2); Glycerol-3-phosphate acyltransferase

Genes in the diagram
GPAM

Metabolites
Arachidonyl-CoA; CDP-DG(18:0/18:1(9Z)); CDP-DG(22:6(4Z,7Z,10Z,13Z,16Z,19Z)/20:4(5Z,8Z,11Z,14Z)); Coenzyme A; Cytidine monophosphate; Cytidine triphosphate; Dihydroxyacetone phosphate; Docosahexaenoyl-CoA; Glycerol 3-phosphate; Hydrogen Ion; LysoPA(22:6(4Z,7Z,10Z,13Z,16Z,19Z)/0:0); NAD; NADH; PA(22:6(4Z,7Z,10Z,13Z,16Z,19Z)/20:4(5Z,8Z,11Z,14Z)); PG(16:0/16:0); PGP(22:6(4Z,7Z,10Z,13Z,16Z,19Z)/20:4(5Z,8Z,11Z,14Z)); Phosphate; Pyrophosphate; Water

Reactions among these elements
1. Dihydroxyacetone phosphate + NADH => Glycerol 3-phosphate + NAD; enzyme: Glycerol-3-phosphate dehydrogenase [NAD(+)], cytoplasmic (GPD1)
2. Docosahexaenoyl-CoA + Glycerol 3-phosphate => Coenzyme A + LysoPA(22:6(4Z,7Z,10Z,13Z,16Z,19Z)/0:0); enzyme: Glycerol-3-phosphate acyltransferase (GPAM)
3. LysoPA(22:6(4Z,7Z,10Z,13Z,16Z,19Z)/0:0) + Arachidonyl-CoA => PA(22:6(4Z,7Z,10Z,13Z,16Z,19Z)/20:4(5Z,8Z,11Z,14Z)) + Coenzyme A; enzyme: 1-Acyl-sn-glycerol-3-phosphate acyltransferase epsilon (AGPAT5)
4. Cytidine triphosphate + PA(22:6(4Z,7Z,10Z,13Z,16Z,19Z)/20:4(5Z,8Z,11Z,14Z)) => Pyrophosphate + CDP-DG(22:6(4Z,7Z,10Z,13Z,16Z,19Z)/20:4(5Z,8Z,11Z,14Z)); enzyme: Phosphatidate cytidylyltransferase 2 (CDS2)
5. CDP-DG(22:6(4Z,7Z,10Z,13Z,16Z,19Z)/20:4(5Z,8Z,11Z,14Z)) + Glycerol 3-phosphate => PGP(22:6(4Z,7Z,10Z,13Z,16Z,19Z)/20:4(5Z,8Z,11Z,14Z)) + Cytidine monophosphate; enzyme: CDP-diacylglycerol--glycerol-3-phosphate 3-phosphatidyltransferase, mitochondrial (PGS1)

References
PMID 16678169, PMID 21173190, PMID 22409430, PMID 16460752, PMID 24549054, PMID 7772607, PMID 14702039, PMID 17974005